pyrimidine deoxyribonucleotides de novo biosynthesis III in Ruminococcus bromii
Subsystem of Generated by homology with MetaCyc database (JunGeng/Microbiota-D3), a genome-scale metabolic model of Ruminococcus bromii. It holds 4 reactions and 3 genes.

1. dUTP diphosphatase;dUTP pyrophosphohydrolase;deoxyuridine 5'-triphosphate nucleotidohydrolase;deoxyuridine triphosphatase, EC 3.6.1.23, 3.6.1.9
   dUTP + H2O => dUMP + diphosphate + H+  (system)
   Genes: WP_092978460.1

2. flavin-dependent thymidylate synthase, EC 2.1.1.148
   dUMP + (-)CH2H4folate + NADPH + H+ => NADP+ + H4PteGlun + dTMP  (system)
   Genes: WP_092974944.1

3. dTDP kinase, EC 2.7.4.6
   ATP + dTDP => ADP + dTTP  (system)
   Genes: WP_092978938.1

4. dCDP kinase, EC 2.7.4.6
   ATP + dCDP => ADP + dCTP  (system)
   Genes: WP_092978938.1

Genes: WP_092978460.1, WP_092978938.1, WP_092974944.1